Vitamin C metabolism in an organism that the file does not name
Subsystem of OptFlux repository model recon2, a genome-scale metabolic model of an organism that the file does not name. It holds 13 reactions.

reaction | equation | compartment | EC | gene rule | PMID
uronolactonase, endoplasmic reticulum | H+ + D-glucuronate <-> D-glucurono-6,3-lactone + H2O | endoplasmic reticulum | 3.1.1.19 | - | -
glucuronolactone reductase | NADP+ + L-gulono-1,4-lactone <-> H+ + D-glucurono-6,3-lactone + NADPH | cytoplasm | 1.1.1.20 | - | -
gluconolactonase, endoplasmic reticulum | H+ + L-gulonate <-> L-gulono-1,4-lactone + H2O | endoplasmic reticulum | 3.1.1.17, 3.1.1.25 | - | -
2,3-dioxo-L-gulonate:hydrogen peroxide oxireductase | Hydrogen peroxide + (4R,5S)-4,5,6-trihydroxy-2,3-dioxohexanoate -> 2 H+ + oxalate(2-) + L-threonate | cytoplasm | - | - | -
2,3-dioxo-L-gulonate:hydrogen peroxide oxireductase | (4R,5S)-4,5,6-trihydroxy-2,3-dioxohexanoate + H2O -> L-erythrulose + H+ + oxalate(2-) | cytoplasm | - | - | -
2,3-dioxo-L-gulonate decarboxylase (L-lyxonate-forming) | (4R,5S)-4,5,6-trihydroxy-2,3-dioxohexanoate + H2O -> CO2 + L-lyxonate | cytoplasm | 4.1.1.- | - | -
2,3-dioxo-L-gulonate decarboxylase (L-xylonate-forming) | (4R,5S)-4,5,6-trihydroxy-2,3-dioxohexanoate + H2O -> CO2 + L-xylonate | cytoplasm | 4.1.1.- | - | -
ascorbic acid oxidase | 3 H+ + 2 superoxide + L-ascorbate -> 2 Hydrogen peroxide + dehydroascorbic acid | cytoplasm | - | - | -
L-Dehydroascorbate lactonohydrolase | dehydroascorbic acid + H2O -> (4R,5S)-4,5,6-trihydroxy-2,3-dioxohexanoate + H+ | cytoplasm | 3.1.1.17 | - | -
RE2898 | monodehydroascorbate(1-) <-> dehydroascorbic acid + H2O | cytoplasm | - | - | -
RE2899 | dehydroascorbic acid + dihydrolipoate <-> lipoic acid + L-ascorbate | cytoplasm | - | - | -
RE2897 | L-ascorbate + alpha-tocotrienoxyl radical <-> monodehydroascorbate(1-) + alpha-tocotrienol | cytoplasm | - | - | -
Glutathione dehydrogenase (dehydroascorbate reductase) | dehydroascorbic acid + 2 Reduced glutathione -> H+ + L-ascorbate + Oxidized glutathione | cytoplasm | 1.8.5.1 | - | -